TCA cycle in Bacteroides coprophilus DSM 18228 JCM 13818
Subsystem of EMBL GEMs Bacteroides coprophilus DSM 18228 JCM 13818, a genome-scale metabolic model of Bacteroides coprophilus DSM 18228 JCM 13818. It holds 4 reactions and 4 genes.
The model file names no subsystems; reactions are grouped by the subsystem or pathway that their identifiers have in BiGG, VMH, KEGG or MetaCyc, so a group may be only a fragment of its pathway.

1. 2-oxoglutarate synthase (rev), EC 1.2.7.3
   2-Oxoglutarate + CoA + H+ + Oxidized ferredoxin → CO2 + Succinyl-CoA + Reduced ferredoxin  (cytosol)

2. Pyruvate carboxylase, EC 6.4.1.1
   ATP + Bicarbonate + Pyruvate → ADP + H+ + Oxaloacetate + Phosphate  (cytosol)
   Genes: accC or I6J50_RS01800 or (accC and I6J50_RS11600)

3. Pyruvate dehydrogenase (dihydrolipoamide dehydrogenase) reversible, EC 1.8.1.4
   NAD+ + Dihydrolipoamide → H+ + NADH + Lipoamide  (cytosol)
   Genes: lpdA

4. Oxoglutarate dehydrogenase (lipoamide), EC 1.2.4.2
   2-Oxoglutarate + H+ + Lipoamide ⇌ CO2 + S Succinyldihydrolipoamide  (cytosol)

Genes: accC, I6J50_RS01800, I6J50_RS11600, lpdA